Geraniol degradation in Brucella abortus biovar 1 (strain 9-941)
Subsystem of Path2Models BMID000000141881, a genome-scale metabolic model of Brucella abortus biovar 1 (strain 9-941). It holds 7 reactions and 6 genes.
The model assigns no subsystems; reactions are grouped by the KEGG pathway of their KEGG reaction, so a group may be only a fragment of its pathway. Arrows are two-way because the pipeline did not curate directions.

reaction | equation | compartment | EC | gene rule | PMID
MNXR60654_i: R08092 | FADH2 + (2E)-5-methylhexa-2,4-dienoyl-CoA ⇌ 5-methylhex-4-enoyl-CoA + FAD | intracellular | 1.3.99.- | BruAb2_0433 or BruAb2_0775 | -
MNXR17832_i: 3-hydroxy-5-methylhex-4-enoyl-CoA hydro-lyase | H2O + (2E)-5-methylhexa-2,4-dienoyl-CoA ⇌ 3-hydroxy-5-methylhex-4-enoyl-CoA | intracellular | 4.2.1.-, 4.2.1.17 | BruAb1_2157 or BruAb2_0439 | -
MNXR17833_i: 3-hydroxy-5-methylhex-4-enoyl-CoA:NAD+ oxidoreductase | H(+) + NADH(2-) + 5-methyl-3-oxo-4-hexenoyl-CoA ⇌ 3-hydroxy-5-methylhex-4-enoyl-CoA + NAD(+) | intracellular | 1.1.1.35 | BruAb2_0439 | -
MNXR17827_i: R08087 | H2O + (R)-(+)-citronellal + NAD(+) ⇌ H(+) + H(+) + NADH(2-) + citronellate | intracellular | 1.2.1.- | BruAb1_2020 | -
MNXR17835_i: R08096 | H2O + (S)-(-)-citronellal + NAD(+) ⇌ H(+) + H(+) + NADH(2-) + citronellate | intracellular | 1.2.1.- | BruAb1_2020 | -
MNXR60651_i: R08086 | 2 H(+) + NADH(2-) + geranate ⇌ geranial + H2O + NAD(+) | intracellular | 1.2.1.-, 1.2.1.86 | BruAb1_2020 | -
MNXR56735_i: 3-hydroxy-3-(4-methylpent-3-en-1-yl)glutaryl-CoA acetate-lyase (7-methyl-3-oxooct-6-enoyl-CoA-forming) | 4 H(+) + acetate + 7-methyl-3-oxooct-6-enoyl-CoA OK ⇌ 4 H(+) + 3-hydroxy-3-(4-methylpent-3-en-1-yl)glutaryl-CoA(5-) | intracellular | 4.1.3.26, 4.1.3.4 | BruAb1_0017 | -

Genes: BruAb2_0439, BruAb2_0433, BruAb2_0775, BruAb1_2157, BruAb1_2020, BruAb1_0017